AGORA2 Lactobacillus paracasei LPC 37: Cell wall biosynthesis
Organism: Lactobacillus paracasei LPC 37
51 reactions and 43 genes.
Reactions are grouped by the subsystem they have in other AGORA2 strains.

1. dTDP-4-amino-4,6-dideoxy-D-glucose ammonia-lyase(dTDP-3-oxo-4,6-dideoxy-D-glucose-forming)
   dTDP-4-amino-4,6-dideoxy-D-galactose <=> dTDP-3-oxo-4,6-dideoxy-D-glucose + Ammonium  (cytoplasm)
   Genes: LCALPC37_RS11115 or WP_003577615.1

2. R07384
   CMP + 2 proton + Plasmenylethanolamine <=> 1-Alkenyl-2-acylglycerol + CDP-ethanolamine(1-)  (cytoplasm)
   Genes: LCALPC37_RS02470 or WP_003565157.1

3. CDP-glycerol polyglycerophosphate glycerophosphotransferase
   N-Acetyl-beta-D-mannosaminyl-1,4-N-acetyl-D- glucosaminyldiphosphoundecaprenol + 45 CDPglycerol <=> 45 CMP + 45 proton + Prenol-45n teichoic acid  (cytoplasm)

4. D-alanine-polyphosphoribitol ligase
   45 D-alanine + 45 ATP + Prenol-45n teichoic acid => 45 AMP + 45 Water + 45 Diphosphate + Prenol-45n teichoic acid-alanine substituted  (cytoplasm)
   Genes: (LCALPC37_RS03710 or WP_003564027.1) and LCALPC37_RS03720 and LCALPC37_RS03715 and LCALPC37_RS03705

5. Teichoic acid D-alanine substituted export
   Peptidoglycan polymer (n-1 subunits) + Prenol-45n teichoic acid-alanine substituted <=> glycerol teichoic acid (n=45), linked, D-ala substituted + Undecaprenyl phosphate  (cytoplasm)

6. UDP-N-acetylglucosamine:undecaprenylphosphate N-acetylglucosamine -1-phosphate transferase, EC 2.7.8.33
   UDP-N-acetyl-alpha-D-glucosamine(2-) + Undecaprenyl phosphate => UMP + Undecaprenyl diphospho N-acetyl-glucosamine  (cytoplasm)

7. Minor teichoic acid synthesis (n=30)
   Water + 30 UDP-N-acetyl-D-galactosamine(2-) + 30 UDPglucose <=> minor teichoic acid (acetylgalactosamine glucose phosphate, n=30) + 30 UDP + 30 UMP  (cytoplasm)

8. teichuronic acid n=45 unlinked GalNAc-GlcA repeated
   45 UDP-N-acetyl-D-galactosamine(2-) + 45 UDP-D-glucuronate <=> 45 proton + teichuronic acid (GlcA + GalNac, 45 repeating unit) + 45 UDP + 45 UMP  (cytoplasm)
   Genes: LCALPC37_RS01605 and unknown genes

9. phospho-N-acetylmuramoyl-pentapeptide-transferase (gamma-glutamate), EC 2.7.8.13
   UDP-N-acetylmuramoyl-L-alanyl-gamma-D-glutamyl-L-lysyl-D-alanyl-D-alanine + Undecaprenyl phosphate => Undecaprenyl-diphospho-N-acetylmuramoyl-L-alanyl-gamma-D-glutamyl-L-lysyl-D-alanyl-D-alanine + UMP  (cytoplasm)
   Genes: LCALPC37_RS02470 or WP_003565157.1

10. UDP-N-acetylglucosamine-N-acetylmuramyl-(pentapeptide)pyrophosphoryl-undecaprenol N-acetylglucosamine transferase, EC 2.4.1.227
   Undecaprenyl-diphospho-N-acetylmuramoyl-L-alanyl-gamma-D-glutamyl-L-lysyl-D-alanyl-D-alanine + UDP-N-acetyl-alpha-D-glucosamine(2-) => proton + Undecaprenyl-diphospho-N-acetylmuramoyl-(N-acetylglucosamine)-L-alanyl-gamma-D-glutamyl-L-lysyl-D-alanyl-D-alanine + UDP  (cytoplasm)
   Genes: WP_003570121.1 or LCALPC37_RS02460

11. glutamine synthetase (uaaGgla), EC 6.3.1.2
   ATP + Ammonium + Undecaprenyl-diphospho-N-acetylmuramoyl-(N-acetylglucosamine)-L-alanyl-gamma-D-glutamyl-L-lysyl-D-alanyl-D-alanine => ADP + proton + hydrogenphosphate + Undecaprenyl-diphospho-N-acetylmuramoyl-(N-acetylglucosamine)-L-alanyl-D-isoglutaminyl-L-lysyl-D-alanyl-D-alanine  (cytoplasm)
   Genes: LCALPC37_RS10470

12. phospho-N-acetylmuramoyl-pentapeptide-transferase (meso-2,6-diaminopimelate), EC 2.7.8.13
   Undecaprenyl phosphate + UDP-N-acetylmuramoyl-L-alanyl-D-glutamyl-meso-2,6-diaminopimeloyl-D-alanyl-D-alanine => Undecaprenyl-diphospho-N-acetylmuramoyl-L-alanyl-D-glutamyl-meso-2,6-diaminopimeloyl-D-alanyl-D-alanine + UMP  (cytoplasm)
   Genes: WP_003565157.1 or LCALPC37_RS02470

13. UDP-N-acetylglucosamine-N-acetylmuramyl-(pentapeptide)pyrophosphoryl-undecaprenol N-acetylglucosamine transferase, EC 2.4.1.227
   UDP-N-acetyl-alpha-D-glucosamine(2-) + Undecaprenyl-diphospho-N-acetylmuramoyl-L-alanyl-D-glutamyl-meso-2,6-diaminopimeloyl-D-alanyl-D-alanine => proton + Undecaprenyl-diphospho-N-acetylmuramoyl-(N-acetylglucosamine)-L-ala-D-glu-meso-2,6-diaminopimeloyl-D-ala-D-ala + UDP  (cytoplasm)
   Genes: WP_003570121.1 or LCALPC37_RS02460

14. glutamine synthetase (uaagmda), EC 6.3.1.2
   ATP + Ammonium + Undecaprenyl-diphospho-N-acetylmuramoyl-(N-acetylglucosamine)-L-ala-D-glu-meso-2,6-diaminopimeloyl-D-ala-D-ala => ADP + proton + hydrogenphosphate + Undecaprenyl-diphospho-N-acetylmuramoyl-(N-acetylglucosamine)-L-alanyl-D-glutaminyl-meso-2,6-diaminopimeloyl-D-alanyl-D-alanine  (cytoplasm)
   Genes: LCALPC37_RS10470

15. Peptidoglycan subunit synthesis
   Peptidoglycan polymer (n-1 subunits) + proton + Undecaprenyl-diphospho-N-acetylmuramoyl-(N-acetylglucosamine)-L-ala-D-glu-meso-2,6-diaminopimeloyl-D-ala-D-ala => Peptidoglycan polymer (n subunits) + Carbon dioxide + Undecaprenyl diphosphate  (cytoplasm)
   Genes: LCALPC37_RS01025 or LCALPC37_RS10110 or LCALPC37_RS03640

16. undecaprenyl-diphosphatase, EC 3.6.1.27
   Water + Undecaprenyl diphosphate => proton + hydrogenphosphate + Undecaprenyl phosphate  (cytoplasm)
   Genes: WP_003564150.1 or LCALPC37_RS09805

17. Teichoic acid glucose substituted export
   Peptidoglycan polymer (n-1 subunits) + Prenol-45n teichoic acid-glucose substituted <=> glycerol teichoic acid (n=45), linked, glucose substituted + Undecaprenyl phosphate  (cytoplasm)

18. Teichoic acid unsubstituted export
   Peptidoglycan polymer (n-1 subunits) + Prenol-45n teichoic acid <=> glycerol teichoic acid (n=45), linked, unsubstituted + Undecaprenyl phosphate  (cytoplasm)

19. Polyglycerol-phosphate alpha-glucosyltransferase
   Prenol-45n teichoic acid + 45 UDPglucose <=> 45 proton + Prenol-45n teichoic acid-glucose substituted + 45 UDP  (cytoplasm)
   Genes: LCALPC37_RS10650 or LCALPC37_RS10655 or WP_003607530.1 or WP_003582088.1 or LCALPC37_RS00720 or WP_003590262.1 or WP_003584524.1 or LCALPC37_RS00730 or LCALPC37_RS00715 or WP_003606814.1

20. Ethanolamine ammonia-lyase, EC 4.3.1.7
   Ethanolamine => Acetaldehyde + Ammonium  (cytoplasm)
   Genes: LCALPC37_RS08170 or WP_003566506.1

21. glucosamine-1-phosphate N-acetyltransferase, EC 2.3.1.157
   Acetyl-CoA + D-Glucosamine 1-phosphate => N-Acetyl-D-glucosamine 1-phosphate + Coenzyme A + proton  (cytoplasm)
   Genes: 1051656.3.643_5_4.peg

22. glutamine synthetase (uaaAgld), EC 6.3.1.2
   ATP + Ammonium + Undecaprenyl-diphospho-N-acetylmuramoyl-(N-acetylglucosamine)-L-alanyl-D-glutamyl-L-lysyl-D-alanyl-D-alanine => ADP + proton + hydrogenphosphate + Undecaprenyl-diphospho-N-acetylmuramoyl-(N-acetylglucosamine)-L-alanyl-D-glutaminyl-L-lysyl-D-alanyl-D-alanine  (cytoplasm)
   Genes: LCALPC37_RS10470

23. Hexadecanoyl(palmitoyl)-glycerol-3-phosphate O-acyltransferase
   Glycerol 3-phosphate + fa6coa,Iso-C16:0 CoA Isohexadecanoyl-CoA <=> 1-hexadecanoyl-sn-glycerol 3-phosphate + Coenzyme A  (cytoplasm)
   Genes: WP_003565428.1 or (LCALPC37_RS03955 and LCALPC37_RS00460)

24. phosphoglucosamine mutase, EC 5.4.2.10
   D-Glucosamine 1-phosphate <=> D-Glucosamine 6-phosphate  (cytoplasm)
   Genes: 1051656.3.1011_3.peg

25. Stearoyl-glycerol-3-phosphate O-acyltransferase
   Glycerol 3-phosphate + Stearoyl-CoA (n-C18:0CoA) => 1-octadecanoyl-sn-glycerol 3-phosphate + Coenzyme A  (cytoplasm)
   Genes: WP_003565428.1 or (LCALPC37_RS00460 and LCALPC37_RS03955)

26. Tetradecanoyl-CoA(myristoyl)-glycerol-3-phosphate O-acyltransferase
   Glycerol 3-phosphate + Tetradecanoyl-CoA (n-C14:0CoA) <=> 1-tetradecanoyl-sn-glycerol 3-phosphate + Coenzyme A  (cytoplasm)
   Genes: WP_003565428.1 or (LCALPC37_RS00460 and LCALPC37_RS03955)

27. Myristoyl-lipoteichoic acid synthesis n=24 linked glucose substituted
   Myristoyllipoteichoic acid (n=24), linked, unsubstituted + 24 UDPglucose <=> 24 proton + Myristoyllipoteichoic acid (n=24), linked, glucose substituted + 24 UDP  (cytoplasm)
   Genes: WP_003607530.1 or WP_003582088.1 or LCALPC37_RS10655 or LCALPC37_RS10650 or LCALPC37_RS00715 or LCALPC37_RS00730 or WP_003606814.1 or WP_003590262.1 or WP_003584524.1 or LCALPC37_RS00720

28. Palmitoyl-lipoteichoic acid synthesis n=24 linked glucose substituted
   Palmitoyllipoteichoic acid (n=24), linked, unsubstituted + 24 UDPglucose <=> 24 proton + Palmitoyllipoteichoic acid (n=24), linked, glucose substituted + 24 UDP  (cytoplasm)
   Genes: LCALPC37_RS00715 or LCALPC37_RS00730 or WP_003606814.1 or WP_003590262.1 or WP_003584524.1 or LCALPC37_RS00720 or WP_003607530.1 or WP_003582088.1 or LCALPC37_RS10655 or LCALPC37_RS10650

29. Stearoyl-lipoteichoic acsd synthesis n=24 linked glucose substituted
   Stearoyllipoteichoic acid (n=24), linked, unsubstituted + 24 UDPglucose <=> 24 proton + Stearoyllipoteichoic acid (n=24), linked, glucose substituted + 24 UDP  (cytoplasm)
   Genes: LCALPC37_RS00720 or WP_003590262.1 or WP_003584524.1 or LCALPC37_RS00730 or WP_003606814.1 or LCALPC37_RS00715 or LCALPC37_RS10650 or LCALPC37_RS10655 or WP_003607530.1 or WP_003582088.1

30. Anteisopentadecanoyl-lipoteichoic acid synthesis n=24 linked glucose substituted
   Anteisopentadecanoyllipoteichoic acid (n=24), linked, unsubstituted + 24 UDPglucose <=> Anteisopentadecanoyllipoteichoic acid (n=24), linked, glucose substituted + 24 proton + 24 UDP  (cytoplasm)
   Genes: LCALPC37_RS00720 or LCALPC37_RS00715 or LCALPC37_RS00730 or WP_003606814.1 or WP_003590262.1 or WP_003584524.1 or LCALPC37_RS10650 or WP_003607530.1 or WP_003582088.1 or LCALPC37_RS10655

31. Anteisoheptadecanoyl-lipoteichoic acid synthesis n=24 linked glucose substituted
   Anteisoheptadecanoyllipoteichoic acid (n=24), linked, unsubstituted + 24 UDPglucose <=> Anteisoheptadecanoyllipoteichoic acid (n=24), linked, glucose substituted + 24 proton + 24 UDP  (cytoplasm)
   Genes: WP_003590262.1 or WP_003584524.1 or LCALPC37_RS00730 or WP_003606814.1 or LCALPC37_RS00715 or LCALPC37_RS00720 or LCALPC37_RS10655 or WP_003607530.1 or WP_003582088.1 or LCALPC37_RS10650

32. Isotetradecanoyl-lipoteichoic acid synthesis n=24 linked glucose substituted
   Isotetradecanoyllipoteichoic acid (n=24), linked, unsubstituted + 24 UDPglucose <=> 24 proton + Isotetradecanoyllipoteichoic acid (n=24), linked, glucose substituted + 24 UDP  (cytoplasm)
   Genes: LCALPC37_RS10650 or LCALPC37_RS10655 or WP_003582088.1 or WP_003607530.1 or LCALPC37_RS00720 or WP_003584524.1 or WP_003590262.1 or LCALPC37_RS00715 or WP_003606814.1 or LCALPC37_RS00730

33. Isopentadecanoyl-lipoteichoic acid synthesis n=24 linked glucose substituted
   Isopentadecanoyllipoteichoic acid (n=24), linked, unsubstituted + 24 UDPglucose <=> 24 proton + Isopentadecanoyllipoteichoic acid (n=24), linked, glucose substituted + 24 UDP  (cytoplasm)
   Genes: LCALPC37_RS00720 or LCALPC37_RS00715 or LCALPC37_RS00730 or WP_003606814.1 or WP_003590262.1 or WP_003584524.1 or LCALPC37_RS10650 or WP_003607530.1 or WP_003582088.1 or LCALPC37_RS10655

34. Isohexadecanoyl-lipoteichoic acid synthesis n=24 linked glucose substituted
   Isohexadecanoyllipoteichoic acid (n=24), linked, unsubstituted + 24 UDPglucose <=> 24 proton + Isohexadecanoyllipoteichoic acid (n=24), linked, glucose substituted + 24 UDP  (cytoplasm)
   Genes: LCALPC37_RS10650 or LCALPC37_RS10655 or WP_003582088.1 or WP_003607530.1 or LCALPC37_RS00720 or WP_003584524.1 or WP_003590262.1 or LCALPC37_RS00730 or LCALPC37_RS00715 or WP_003606814.1

35. Isoheptadecanoyl-lipoteichoic acid synthesis n=24 linked glucose substituted
   Isoheptadecanoyllipoteichoic acid (n=24), linked, unsubstituted + 24 UDPglucose <=> 24 proton + Isoheptadecanoyllipoteichoic acid (n=24), linked, glucose substituted + 24 UDP  (cytoplasm)
   Genes: LCALPC37_RS00720 or WP_003590262.1 or WP_003584524.1 or WP_003606814.1 or LCALPC37_RS00730 or LCALPC37_RS00715 or LCALPC37_RS10650 or LCALPC37_RS10655 or WP_003607530.1 or WP_003582088.1

36. Myristoyl-lipoteichoic acid synthesis n=24 unlinked D-alanine substituted
   24 D-alanine + 24 ATP + Myristoyllipoteichoic acid (n=24), linked, unsubstituted => 24 AMP + 24 Water + Myristoyllipoteichoic acid (n=24), linked, D-alanine substituted + 24 Diphosphate  (cytoplasm)
   Genes: LCALPC37_RS03705

37. Palmitoyl-lipoteichoic acid synthesis n=24 unlinked D-alanine substituted
   24 D-alanine + 24 ATP + Palmitoyllipoteichoic acid (n=24), linked, unsubstituted => 24 AMP + 24 Water + Palmitoyllipoteichoic acid (n=24), linked, D-alanine substituted + 24 Diphosphate  (cytoplasm)
   Genes: LCALPC37_RS03705

38. Stearoyl-lipoteichoic acid synthesis n=24 unlinked D-alanine substituted
   24 D-alanine + 24 ATP + Stearoyllipoteichoic acid (n=24), linked, unsubstituted => 24 AMP + 24 Water + 24 Diphosphate + Stearoyllipoteichoic acid (n=24), linked, D-alanine substituted  (cytoplasm)
   Genes: LCALPC37_RS03705

39. Anteisopentadecanoyl-lipoteichoic acid synthesis n=24 unlinked D-alanine substituted
   Anteisopentadecanoyllipoteichoic acid (n=24), linked, unsubstituted + 24 D-alanine + 24 ATP => Anteisopentadecanoyllipoteichoic acid (n=24), linked, D-alanine substituted + 24 AMP + 24 Water + 24 Diphosphate  (cytoplasm)
   Genes: LCALPC37_RS03705

40. Anteisoheptadecanoyl-lipoteichoic acid synthesis n=24 unlinked D-alanine substituted
   Anteisoheptadecanoyllipoteichoic acid (n=24), linked, unsubstituted + 24 D-alanine + 24 ATP => Anteisoheptadecanoyllipoteichoic acid (n=24), linked, D-alanine substituted + 24 AMP + 24 Water + 24 Diphosphate  (cytoplasm)
   Genes: LCALPC37_RS03705

41. Isotetradecanoyl-lipoteichoic acid synthesis n=24 unlinked D-alanine substituted
   24 D-alanine + 24 ATP + Isotetradecanoyllipoteichoic acid (n=24), linked, unsubstituted => 24 AMP + 24 Water + Isotetradecanoyllipoteichoic acid (n=24), linked, D-alanine substituted + 24 Diphosphate  (cytoplasm)
   Genes: LCALPC37_RS03705

42. Isopentadecanoyl-lipoteichoic acid synthesis n=24 unlinked D-alanine substituted
   24 D-alanine + 24 ATP + Isopentadecanoyllipoteichoic acid (n=24), linked, unsubstituted => 24 AMP + 24 Water + Isopentadecanoyllipoteichoic acid (n=24), linked, D-alanine substituted + 24 Diphosphate  (cytoplasm)
   Genes: LCALPC37_RS03705

43. Isohexadecanoyl-lipoteichoic acid synthesis n=24 unlinked D-alanine substituted
   24 D-alanine + 24 ATP + Isohexadecanoyllipoteichoic acid (n=24), linked, unsubstituted => 24 AMP + 24 Water + Isohexadecanoyllipoteichoic acid (n=24), linked, D-alanine substituted + 24 Diphosphate  (cytoplasm)
   Genes: LCALPC37_RS03705

44. Isoheptadecanoyl-lipoteichoic acid synthesis n=24 unlinked D-alanine substituted
   24 D-alanine + 24 ATP + Isoheptadecanoyllipoteichoic acid (n=24), linked, unsubstituted => 24 AMP + 24 Water + Isoheptadecanoyllipoteichoic acid (n=24), linked, D-alanine substituted + 24 Diphosphate  (cytoplasm)
   Genes: LCALPC37_RS03705

45. UDP-N-acetylenolpyruvoylglucosamine reductase, EC 1.1.1.158
   proton + Nicotinamide adenine dinucleotide phosphate - reduced + UDP-N-acetyl-3-O-(1-carboxyvinyl)-D-glucosamine => Nicotinamide adenine dinucleotide phosphate + UDP-N-acetylmuramate  (cytoplasm)
   Genes: WP_016365007.1 or LCALPC37_RS09355

46. UDP-N-acetylmuramoyl-L-alanine synthetase, EC 6.3.2.8
   L-alanine + ATP + UDP-N-acetylmuramate => ADP + proton + hydrogenphosphate + UDP-N-acetylmuramoyl-L-alanine  (cytoplasm)
   Genes: LCALPC37_RS10180

47. UDP-N-acetylmuramoyl-L-alanyl-D-glutamate synthetase, EC 6.3.2.9
   ATP + D-Glutamate + UDP-N-acetylmuramoyl-L-alanine => ADP + proton + hydrogenphosphate + UDP-N-acetylmuramoyl-L-alanyl-D-glutamate  (cytoplasm)
   Genes: LCALPC37_RS02465 or WP_003565159.1

48. UDP-N-acetylmuramoyl-L-alanyl-D-glutamate:L-lysine ligase
   ATP + L-lysine + UDP-N-acetylmuramoyl-L-alanyl-D-glutamate <=> ADP + proton + hydrogenphosphate + UDP-N-acetylmuramoyl-L-alanyl-alpha-D-glutamyl-L-lysine  (cytoplasm)
   Genes: LCALPC37_RS02645 or WP_003569255.1

49. UDP-N-acetylmuramoyl-L-alanyl-D-glutamyl-meso-2,6-diaminopimelate synthetase, EC 6.3.2.13
   meso-2,6-Diaminoheptanedioate + ATP + UDP-N-acetylmuramoyl-L-alanyl-D-glutamate => ADP + proton + hydrogenphosphate + UDP-N-acetylmuramoyl-L-alanyl-D-gamma-glutamyl-meso-2,6-diaminopimelate  (cytoplasm)

50. UDP-N-acetylmuramoyl-L-alanyl-D-glutamyl-meso-2,6-diaminopimeloyl-D-alanyl-D-alanine synthetase, EC 6.3.2.15
   D-Alanyl-D-alanine + ATP + UDP-N-acetylmuramoyl-L-alanyl-D-gamma-glutamyl-meso-2,6-diaminopimelate => ADP + proton + hydrogenphosphate + UDP-N-acetylmuramoyl-L-alanyl-D-glutamyl-meso-2,6-diaminopimeloyl-D-alanyl-D-alanine  (cytoplasm)

51. Undecaprenyl diphosphate synthase, EC 2.5.1.31
   Farnesyl diphosphate + 8 Isopentenyl diphosphate => 8 Diphosphate + Undecaprenyl diphosphate  (cytoplasm)
   Genes: LCALPC37_RS08250

Genes: LCALPC37_RS11115, WP_003577615.1, LCALPC37_RS03710, WP_003564027.1, LCALPC37_RS03720, LCALPC37_RS03715, LCALPC37_RS03705, LCALPC37_RS02645, WP_003569255.1, LCALPC37_RS02470, WP_003565157.1, LCALPC37_RS08170, WP_003566506.1, 1051656.3.643_5_4.peg, LCALPC37_RS10470, WP_003565428.1, LCALPC37_RS03955, LCALPC37_RS00460, LCALPC37_RS01025, LCALPC37_RS10110, LCALPC37_RS03640, 1051656.3.1011_3.peg, LCALPC37_RS10650, LCALPC37_RS10655, WP_003607530.1, WP_003582088.1, LCALPC37_RS00720, WP_003590262.1, WP_003584524.1, LCALPC37_RS00730, LCALPC37_RS00715, WP_003606814.1, LCALPC37_RS01605, WP_003570121.1, LCALPC37_RS02460, LCALPC37_RS02465, WP_003565159.1, LCALPC37_RS10180, WP_016365007.1, LCALPC37_RS09355, WP_003564150.1, LCALPC37_RS09805, LCALPC37_RS08250